Murein Biosynthesis in an organism or community that the file does not name
Subsystem of SRR9206026.asm1 (Gibbons-Lab/2021_microbiome_course_data), a genome-scale metabolic model of an organism or community that the file does not name. It holds 16 reactions and 9 genes.
The model file names no subsystems; reactions are grouped by the subsystem or pathway that their identifiers have in BiGG, VMH, KEGG or MetaCyc, so a group may be only a fragment of its pathway.

1. N-Acetylneuraminate pyruvate-lyase (ACNPLYS), EC 2.5.1.56
   N-Acetyl-D-mannosamine + H2O + Phosphoenolpyruvate <-> N-Acetylneuraminate + Phosphate  (cytosol)

2. Murein polymerizing transglycosylase (MPTG)
   2 Undecaprenyl-diphospho-N-acetylmuramoyl-(N-acetylglucosamine)-L-ala-D-glu-meso-2,6-diaminopimeloyl-D-ala-D-ala [cytosol] -> 2 H+ [cytosol] + Two linked disacharide pentapeptide murein units (uncrosslinked, middle of chain) [periplasm] + 2 Undecaprenyl diphosphate [cytosol]
   Genes: k141_102_265 or k141_42_27 or k141_61_146 or k141_89_193 or (k141_102_265 and k141_42_27) or (k141_42_27 and k141_61_146) or (k141_42_27 and k141_89_193)

3. Murein crosslinking transpeptidase 1A:(A2pm->D-ala) (periplasm) (MCTP1App)
   Two linked disacharide pentapeptide murein units (uncrosslinked, middle of chain) -> D-Alanine + Two disacharide linked murein units, pentapeptide crosslinked tetrapeptide (A2pm->D-ala) (middle of chain)  (periplasm)
   Genes: k141_42_23 or k141_61_146 or k141_66_7 or k141_89_193

4. Murein D,D-carboxypeptidase (murein5px4p) (periplasm) (MDDCP1pp), EC 3.4.16.4
   H2O + Two disacharide linked murein units, pentapeptide crosslinked tetrapeptide (A2pm->D-ala) (middle of chain) -> D-Alanine + Two disacharide linked murein units, tetrapeptide corsslinked tetrapeptide (A2pm->D-ala) (middle of chain)  (periplasm)
   Genes: k141_17_84

5. Murein L,D-carboxypeptidase (murein5px4p) (periplasm) (MLDCP1App), EC 3.4.17.13
   H2O + Two disacharide linked murein units, pentapeptide crosslinked tetrapeptide (A2pm->D-ala) (middle of chain) -> D-Alanyl-D-alanine + Two disacharide linked murein units, tripeptide crosslinked tetrapeptide (A2pm->D-ala) (middle of chain)  (periplasm)
   Genes: k141_95_38

6. Murein crosslinking transpeptidase 1B:(A2pm->A2pm) (periplasm) (MCTP1Bpp)
   Two linked disacharide pentapeptide murein units (uncrosslinked, middle of chain) -> D-Alanyl-D-alanine + Two disacharide linked murein units, pentapeptide corsslinked tripeptide (A2pm->A2pm) (middle of chain)  (periplasm)
   Genes: k141_61_146 or k141_66_7 or k141_89_193 or k141_95_38

7. Murein L,D-carboxypeptidase (murein5px3p) (periplasm) (MLDCP3App), EC 3.4.17.13
   H2O + Two disacharide linked murein units, pentapeptide corsslinked tripeptide (A2pm->A2pm) (middle of chain) -> D-Alanyl-D-alanine + Two disacharide linked murein units, tripeptide crosslinked tripeptide (A2pm->A2pm) (middle of chain)  (periplasm)
   Genes: k141_95_38

8. Murein D,D-carboxypeptidase (murein5p5p) (periplasm) (MDDCP3pp), EC 3.4.16.4
   H2O + Two linked disacharide pentapeptide murein units (uncrosslinked, middle of chain) -> D-Alanine + Two linked disacharide pentapeptide and tetrapeptide murein units (uncrosslinked, middle of chain)  (periplasm)
   Genes: k141_17_84

9. Murein D,D-carboxypeptidase (murein5p4p) (periplasm) (MDDCP4pp), EC 3.4.16.4
   H2O + Two linked disacharide pentapeptide and tetrapeptide murein units (uncrosslinked, middle of chain) -> D-Alanine + Two linked disacharide tetrapeptide murein units (uncrosslinked, middle of chain)  (periplasm)
   Genes: k141_17_84

10. Murein L,D-carboxypeptidase (murein4p4p) (periplasm) (MLDCP1Bpp), EC 3.4.17.13
   H2O + Two linked disacharide tetrapeptide murein units (uncrosslinked, middle of chain) -> D-Alanine + Two linked disacharide tetrapeptide and tripeptide murein units (uncrosslinked, middle of chain)  (periplasm)
   Genes: k141_95_38

11. Murein L,D-carboxypeptidase (murein4p3p) (periplasm) (MLDCP2Bpp), EC 3.4.17.13
   H2O + Two linked disacharide tetrapeptide and tripeptide murein units (uncrosslinked, middle of chain) -> D-Alanine + Two linked disacharide tripeptide murein units (uncrosslinked, middle of chain)  (periplasm)
   Genes: k141_95_38

12. Murein L,D-carboxypeptidase (murein5p5p) (periplasm) (MLDCP2App), EC 3.4.17.13
   H2O + Two linked disacharide pentapeptide murein units (uncrosslinked, middle of chain) -> D-Alanyl-D-alanine + Two linked disacharide pentapeptide and tripeptide murein units (uncrosslinked, middle of chain)  (periplasm)
   Genes: k141_95_38

13. Murein D,D-carboxypeptidase (murein5p3p) (periplasm) (MDDCP5pp), EC 3.4.16.4
   H2O + Two linked disacharide pentapeptide and tripeptide murein units (uncrosslinked, middle of chain) -> D-Alanine + Two linked disacharide tetrapeptide and tripeptide murein units (uncrosslinked, middle of chain)  (periplasm)
   Genes: k141_17_84

14. Murein polymerizing transglycosylase 2 (three linked units) (MPTG2)
   Two linked disacharide pentapeptide murein units (uncrosslinked, middle of chain) [periplasm] + Undecaprenyl-diphospho-N-acetylmuramoyl-(N-acetylglucosamine)-L-ala-D-glu-meso-2,6-diaminopimeloyl-D-ala-D-ala [cytosol] -> H+ [cytosol] + Three linked disacharide pentapeptide murein units (uncrosslinked, middle of chain) [periplasm] + Undecaprenyl diphosphate [cytosol]
   Genes: k141_102_265 or k141_42_27 or k141_61_146 or k141_71_84 or k141_89_193 or (k141_102_265 and k141_42_27) or (k141_42_27 and k141_61_146) or (k141_42_27 and k141_89_193)

15. Murein crosslinking transpeptidase 1A:(A2pm->D-ala) (periplasm) (MCTP2App)
   Three linked disacharide pentapeptide murein units (uncrosslinked, middle of chain) -> 2 D-Alanine + Three disacharide linked murein units (pentapeptide crosslinked tetrapeptide (A2pm->D-ala) tetrapeptide corsslinked tetrapeptide (A2pm->D-ala)) (middle of chain)  (periplasm)
   Genes: k141_42_23 or k141_61_146 or k141_66_7 or k141_89_193

16. Murein D,D-carboxypeptidase (murein5px4px4p) (periplasm) (MDDCP2pp), EC 3.4.16.4
   H2O + Three disacharide linked murein units (pentapeptide crosslinked tetrapeptide (A2pm->D-ala) tetrapeptide corsslinked tetrapeptide (A2pm->D-ala)) (middle of chain) -> D-Alanine + Three disacharide linked murein units (tetrapeptide crosslinked tetrapeptide (A2pm->D-ala) & tetrapeptide corsslinked tetrapeptide (A2pm->D-ala)) (middle of chain)  (periplasm)
   Genes: k141_17_84